A KEGG organism pathway
Organism: Mycoplasmopsis fermentans PG18 (Prokaryotes > Bacteria > Mycoplasmatota > Mycoplasmopsis)
Projected from a reference pathway through KEGG orthologs, so not all of it need apply to this organism.

## Genes
  MBIO_0435: tRNA-uridine 2-sulfurtransferase [K00566; EC 2.8.1.13]
  MBIO_0074: tRNA uracil 4-sulfurtransferase [K03151; EC 2.8.1.4]

The pathway described above: Sulfur relay system - Mycoplasmopsis fermentans PG18
KEGG pathway mfp04122
Class: Genetic Information Processing > Folding, sorting and degradation
